One subsystem of KBase model GCF_001688625.1, a genome-scale metabolic model of Flavonifractor plautii: 13 reactions and 10 genes.
The model file names no subsystems; reactions are grouped by the subsystem or pathway that their identifiers have in BiGG, VMH, KEGG or MetaCyc, so a group may be only a fragment of its pathway.

1. Nicotinamide ribonucleotide phosphohydrolase, EC 3.1.3.5
   H2O + Nicotinamide ribonucleotide → Phosphate + N-Ribosylnicotinamide  (cytosol)
   Genes: A4U99_RS11410 and A4U99_RS16380

2. N-Ribosylnicotinamide:orthophosphate ribosyltransferase, EC 2.4.2.1
   Phosphate + N-Ribosylnicotinamide ⇌ H+ + Nicotinamide + Ribose 1-phosphate  (cytosol)
   Genes: A4U99_RS17530 and A4U99_RS16735

3. Nicotinamide amidohydrolase, EC 3.5.1.19, 3.5.1.4
   H2O + Nicotinamide → NH3 + Niacin  (cytosol)
   Genes: A4U99_RS02365

4. Nicotinate D-ribonucleoside:orthophosphate ribosyltransferase, EC 2.4.2.1
   Phosphate + Nicotinate D-ribonucleoside ⇌ H+ + Niacin + Ribose 1-phosphate  (cytosol)
   Genes: A4U99_RS17530 and A4U99_RS16735

5. Nicotinate D-ribonucleotide:diphosphate phosphoribosyltransferase, EC 2.4.2.11
   PPi + Nicotinate ribonucleotide ⇌ PRPP + Niacin  (cytosol)
   Genes: A4U99_RS02360

6. Nicotinate-nucleotide:pyrophosphate phosphoribosyltransferase (carboxylating), EC 2.4.2.19
   H+ + PRPP + Quinolinate → CO2 + PPi + Nicotinate ribonucleotide  (cytosol)
   Genes: A4U99_RS15575

7. Nicotinate D-ribonucleotide phosphohydrolase, EC 3.1.3.5
   H2O + Nicotinate ribonucleotide → Phosphate + Nicotinate D-ribonucleoside  (cytosol)
   Genes: A4U99_RS11410 and A4U99_RS16380

8. ATP:nicotinamide-nucleotide adenylyltransferase, EC 2.7.7.1, 2.7.7.18
   ATP + Nicotinate ribonucleotide ⇌ PPi + Deamido-NAD  (cytosol)
   Genes: A4U99_RS12750

9. Deamido-NAD+:L-glutamine amido-ligase (AMP-forming), EC 6.3.5.1
   H2O + ATP + L-Glutamine + Deamido-NAD → NAD + PPi + AMP + L-Glutamate + 2 H+  (cytosol)
   Genes: A4U99_RS01995

10. deamido-NAD+:ammonia ligase (AMP-forming), EC 6.3.1.5, 6.3.5.1
   ATP + NH3 + Deamido-NAD → NAD + PPi + AMP + 2 H+  (cytosol)
   Genes: A4U99_RS01995

11. ATP:NAD+ 2'-phosphotransferase, EC 2.7.1.23
   ATP + NAD ⇌ NADP + ADP + H+  (cytosol)
   Genes: A4U99_RS09615

12. L-aspartate:oxygen oxidoreductase, EC 1.4.3.16
   O2 + L-Aspartate → H2O2 + H+ + Iminoaspartate  (cytosol)

13. glycerone phosphate:iminosuccinate alkyltransferase (cyclizing), EC 2.5.1.72
   Glycerone-phosphate + Iminoaspartate → 2 H2O + Phosphate + Quinolinate  (cytosol)

Subsystem: Nicotinate and nicotinamide metabolism